De Novo Triacylglycerol Biosynthesis TG(8:0/19:0/i-12:0) (SMP0110188, PW111231)

Organism: Bos taurus
Category: Metabolic
Propagated by homology from PW038195

Summary
A triglyceride (TG, triacylglycerol, TAG, or triacylglyceride) is an ester derived from glycerol and three fatty acids. Triglycerides are the main constituents of body fat in humans and other animals, as well as vegetable fat. They are also present in the blood to enable the bidirectional transference of adipose fat and blood glucose from the liver, and are a major component of human skin oils (Wikipedia). De novo biosynthesis of triglycerides is also known as the phosphatidic acid pathway, and it is mainly associated with the liver and adipose tissue. All membrane-localized enzymes are coloured dark green in the image. First, dihydroxyacetone phosphate (or glycerone phosphate) from glycolysis is used by the cytosolic enzyme glycerol-3-phosphate dehydrogenase [NAD(+)] to synthesize sn-glycerol 3-phosphate. Second, the mitochondrial outer membrane enzyme glycerol-3-phosphate acyltransferase esterifies an acyl-group to the sn-1 position of sn-glycerol 3-phosphate to form 1-acyl-sn-glycerol 3-phosphate (lysophosphatidic acid or LPA). The next three steps are localized to the endoplasmic reticulum membrane. The enzyme 1-acyl-sn-glycerol-3-phosphate acyltransferase converts LPA into phosphatidic acid (1,2-diacyl-sn-glycerol 3-phosphate) by esterifying an acyl-group to the sn-2 position of the glycerol backbone. Next, magnesium-dependent phosphatidate phosphatase catalyzes the conversion of phosphatidic acid into diacylglycerol. Last, the enzyme diacylglycerol O-acyltransferase synthesizes triacylglycerol from diacylglycerol and a fatty acyl-CoA.

Reactions and transport
1. NADH + Dihydroxyacetone phosphate + Hydrogen Ion => NAD + Glycerol 3-phosphate; enzyme: Glycerol-3-phosphate dehydrogenase [NAD(+)], cytoplasmic (GPD1)
2. Octanoyl-CoA + Glycerol 3-phosphate => Coenzyme A + LPA(8:0/0:0); enzyme: Dihydroxyacetone phosphate acyltransferase (GNPAT)
3. Transport: LPA(8:0/0:0) [Mitochondrial Outer Membrane] => LPA(8:0/0:0) [Endoplasmic Reticulum Membrane]
4. LPA(8:0/0:0) + Nonadecanoyl-CoA => Coenzyme A + PA(8:0/19:0); enzyme: 1-acyl-sn-glycerol-3-phosphate acyltransferase alpha (AGPAT1)
5. Water + PA(8:0/19:0) => DG(8:0/19:0/0:0) + Phosphate; enzyme: Lipin 1 (LPIN1)
6. Isododecanoyl-CoA + DG(8:0/19:0/0:0) => TG(8:0/19:0/i-12:0) + Coenzyme A; enzyme: Diacylglycerol O-acyltransferase 1 (DGAT1)

Linked pathways
Glycolysis via Dihydroxyacetone phosphate

Proteins
Glycerol-3-phosphate dehydrogenase [NAD(+)], cytoplasmic (GPD1, Q5EA88); Dihydroxyacetone phosphate acyltransferase (GNPAT, A4IF87); Lipin 1 (LPIN1, E1BPE8); Diacylglycerol O-acyltransferase 1 (DGAT1, Q8MK44); 1-acyl-sn-glycerol-3-phosphate acyltransferase alpha (AGPAT1, Q95JH2)

Metabolites
Coenzyme A; DG(8:0/19:0/0:0); Dihydroxyacetone phosphate; Glycerol 3-phosphate; Hydrogen Ion; Isododecanoyl-CoA; LPA(8:0/0:0); NAD; NADH; Nonadecanoyl-CoA; Octanoyl-CoA; PA(8:0/19:0); Phosphate; TG(8:0/19:0/i-12:0); Water

References
PMID 8944226